24hDMCAPerturbationInput (HigherPlantsModelling/Frontiers-in-Plant-Science): LipidBiosynthesis
Organism: an organism or community that the file does not name
38 reactions.

1. LP3
   CH2THF + NAD <-> MethenylTHF + NADH  (d)

2. LP2
   H2O + MethenylTHF <-> 10_FormylTHF  (d)

3. LP1
   10_FormylTHF + ADP + Phosphate <-> ATP + Formate + THF  (d)

4. LP4
   CH2THF + NADH <-> CH3THF + NAD  (d)

5. LP5
   DHAP + NADPH -> Glycerol3P + NADP  (d)

6. LP6
   ADP + Glycerol3P <-> ATP + Glycerol  (d)

7. Lipids
   0.167 Glycerol + 0.39 PolyunsaturatedFats + 0.0895 Saturated_Fats + 0.0226 Unsaturated_Fats -> 0.5013 H2O + triglycerids  (d)

8. LP10
   ATP + AcetylCoA + CO2 -> ADP + MalonylCoA + Phosphate  (d)

9. LP10_bis
   AcetylCoA + 7 MalonylCoA + 14 NADPH -> 7 CO2 + 8 CoenzymeA + 6 H2O + 14 NADP + Palmitate  (d)

10. LP7
   NADP + Palmitate -> NADPH + Palmitoleate  (d)

11. LP16
   0.0385 Oleate + 0.0192 Palmitoleate -> 0.0192 H2O + Unsaturated_Fats  (d)

12. LP12
   MalonylCoA + 2 NADPH + Palmitate -> CO2 + CoenzymeA + H2O + 2 NADP + Stearate  (d)

13. LP11
   NADP + Stearate -> NADPH + Oleate  (d)

14. LP8
   NADP + Oleate -> Linoleate + NADPH  (d)

15. LP9
   Linoleate + NADP -> NADPH + g_Linolenate  (d)

16. LP17
   0.0138 Linoleate + 0.0416 g_Linolenate -> 0.0138 H2O + PolyunsaturatedFats  (d)

17. LP15
   0.0143 Palmitate + 0.0428 Stearate -> 0.0143 H2O + Saturated_Fats  (d)

18. LP3_night
   CH2THF + NAD <-> MethenylTHF + NADH  (nucleus)

19. LP2_night
   H2O + MethenylTHF <-> 10_FormylTHF  (nucleus)

20. LP1_night
   10_FormylTHF + ADP + Phosphate <-> ATP + Formate + THF  (nucleus)

21. LP4_night
   CH2THF + NADH <-> CH3THF + NAD  (nucleus)

22. LP5_night
   DHAP + NADPH -> Glycerol3P + NADP  (nucleus)

23. LP6_night
   ADP + Glycerol3P <-> ATP + Glycerol  (nucleus)

24. Lipids_night
   0.167 Glycerol + 0.39 PolyunsaturatedFats + 0.0895 Saturated_Fats + 0.0226 Unsaturated_Fats -> 0.5013 H2O + triglycerids  (nucleus)

25. LP10_night
   ATP + AcetylCoA + CO2 -> ADP + MalonylCoA + Phosphate  (nucleus)

26. LP10_bis_night
   AcetylCoA + 7 MalonylCoA + 14 NADPH -> 7 CO2 + 8 CoenzymeA + 6 H2O + 14 NADP + Palmitate  (nucleus)

27. LP7_night
   NADP + Palmitate -> NADPH + Palmitoleate  (nucleus)

28. LP16_night
   0.0385 Oleate + 0.0192 Palmitoleate -> 0.0192 H2O + Unsaturated_Fats  (nucleus)

29. LP12_night
   MalonylCoA + 2 NADPH + Palmitate -> CO2 + CoenzymeA + H2O + 2 NADP + Stearate  (nucleus)

30. LP11_night
   NADP + Stearate -> NADPH + Oleate  (nucleus)

31. LP8_night
   NADP + Oleate -> Linoleate + NADPH  (nucleus)

32. LP9_night
   Linoleate + NADP -> NADPH + g_Linolenate  (nucleus)

33. LP17_night
   0.0138 Linoleate + 0.0416 g_Linolenate -> 0.0138 H2O + PolyunsaturatedFats  (nucleus)

34. LP15_night
   0.0143 Palmitate + 0.0428 Stearate -> 0.0143 H2O + Saturated_Fats  (nucleus)

35. LP13
   Methionine + S_Ad_Homocysteine <-> Homocysteine + S_Ade_Methionine  (d)

36. LP14
   0.6429 G3P + 0.4643 NAD + 0.357 O2 + 0.0357 S_Ade_Methionine -> Brassicasterol + 0.9643 CO2 + 0.0357 H2O + 0.4643 NADH + 0.6429 Phosphate + 0.0357 S_Ad_Homocysteine  (d)

37. LP13_night
   Methionine + S_Ad_Homocysteine <-> Homocysteine + S_Ade_Methionine  (nucleus)

38. LP14_night
   0.6429 G3P + 0.4643 NAD + 0.357 O2 + 0.0357 S_Ade_Methionine -> Brassicasterol + 0.9643 CO2 + 0.0357 H2O + 0.4643 NADH + 0.6429 Phosphate + 0.0357 S_Ad_Homocysteine  (nucleus)